A KEGG organism pathway
Organism: Helicobacter pylori Puno120 (Prokaryotes > Bacteria > Campylobacterota > Helicobacter)
The steps and any description are KEGG's general ones. This genome's genes are matched to them by orthology.

## Reaction sequence 1
Step 1: ADP => dADP. dADP + Thioredoxin disulfide + H2O <=> Thioredoxin + ADP (R02017, EC 1.17.4.1). Catalysed by ribonucleoside-diphosphate reductase alpha chain: HPPN120_03315; ribonucleoside-diphosphate reductase beta chain: nrdF (HPPN120_05275).
Step 2: dADP <=> dATP. ATP + dADP <=> ADP + dATP (R01137, EC 2.7.4.6). Catalysed by nucleoside-diphosphate kinase: ndk (HPPN120_01005).
Step 3: New starting compound: GDP => dGDP. dGDP + Thioredoxin disulfide + H2O <=> GDP + Thioredoxin (R02019, EC 1.17.4.1). Catalysed by ribonucleoside-diphosphate reductase alpha chain: HPPN120_03315; ribonucleoside-diphosphate reductase beta chain: nrdF.
Step 4: dGDP <=> dGTP. ATP + dGDP <=> ADP + dGTP (R01857, EC 2.7.4.6). Catalysed by nucleoside-diphosphate kinase: ndk.
Step 5: New starting compound: CDP => dCDP. dCDP + Thioredoxin disulfide + H2O <=> Thioredoxin + CDP (R02024, EC 1.17.4.1). Catalysed by ribonucleoside-diphosphate reductase alpha chain: HPPN120_03315; ribonucleoside-diphosphate reductase beta chain: nrdF.
Step 6: dCDP <=> dCTP. ATP + dCDP <=> ADP + dCTP (R02326, EC 2.7.4.6). Catalysed by nucleoside-diphosphate kinase: ndk.
Step 7: New starting compound: UDP <=> dUDP. dUDP + Thioredoxin disulfide + H2O <=> Thioredoxin + UDP (R02018, EC 1.17.4.1). Catalysed by ribonucleoside-diphosphate reductase alpha chain: HPPN120_03315; ribonucleoside-diphosphate reductase beta chain: nrdF.
Step 8: dUDP <=> dUTP. ATP + dUDP <=> ADP + dUTP (R02331, EC 2.7.4.6). Catalysed by nucleoside-diphosphate kinase: ndk.

## Reaction sequence 2
Step 1: UDP <=> dUDP. Reaction R02018 (HPPN120_03315, nrdF), as in step 7 of reaction sequence 1.
Step 2: dUDP <=> dUTP. Reaction R02331 (ndk), as in step 8 of reaction sequence 1.
Step 3: dUTP => dUMP. dUTP + H2O <=> dUMP + Diphosphate (R02100, EC 3.6.1.23). Catalysed by dUTP diphosphatase: dut (HPPN120_04275).
Step 4: dUMP => dTMP. 5,10-Methylenetetrahydrofolate + dUMP + NADPH + H+ <=> Tetrahydrofolate + dTMP + NADP+ (R06613, EC 2.1.1.148). Catalysed by thymidylate synthase (FAD): thyX (HPPN120_07520).
Step 5: dTMP => dTDP. ATP + dTMP <=> ADP + dTDP (R02094, EC 2.7.4.9). Catalysed by dTMP kinase: tmk (HPPN120_07215).
Step 6: dTDP <=> dTTP. ATP + dTDP <=> ADP + dTTP (R02093, EC 2.7.4.6). Catalysed by nucleoside-diphosphate kinase: ndk.

## Reaction sequence 3
Step 1: IMP => Xanthosine 5'-phosphate. IMP + NAD+ + H2O <=> Xanthosine 5'-phosphate + NADH + H+ (R01130, EC 1.1.1.205). Catalysed by IMP dehydrogenase: HPPN120_04100.
Step 2: Xanthosine 5'-phosphate => GMP. ATP + Xanthosine 5'-phosphate + Ammonia <=> AMP + Diphosphate + GMP (R01230, EC 6.3.5.2). Catalysed by GMP synthase (glutamine-hydrolysing): guaA (HPPN120_05045). Alternatively: ATP + Xanthosine 5'-phosphate + L-Glutamine + H2O <=> AMP + Diphosphate + GMP + L-Glutamate (R01231, EC 6.3.5.2). Catalysed by GMP synthase (glutamine-hydrolysing): guaA.
Step 3: GMP <=> GDP. ATP + GMP <=> ADP + GDP (R00332, EC 2.7.4.8). Catalysed by guanylate kinase: gmk (HPPN120_01630).
Step 4: GDP <=> GTP. ATP + GDP <=> ADP + GTP (R00330, EC 2.7.4.6). Catalysed by nucleoside-diphosphate kinase: ndk.

## Reaction sequence 4
Step 1: UMP <=> UDP. ATP + UMP <=> ADP + UDP (R00158, EC 2.7.4.22). Catalysed by uridylate kinase: pyrH (HPPN120_03845).
Step 2: UDP <=> UTP. ATP + UDP <=> ADP + UTP (R00156, EC 2.7.4.6). Catalysed by nucleoside-diphosphate kinase: ndk.
Step 3: UTP => CTP. ATP + UTP + Ammonia <=> ADP + Orthophosphate + CTP (R00571, EC 6.3.4.2). Catalysed by CTP synthase: pyrG (HPPN120_01765). Alternatively: ATP + UTP + L-Glutamine + H2O <=> ADP + Orthophosphate + CTP + L-Glutamate (R00573, EC 6.3.4.2). Catalysed by CTP synthase: pyrG.
Step 4: CTP <=> CDP. ATP + CDP <=> ADP + CTP (R00570, EC 2.7.4.6). Catalysed by nucleoside-diphosphate kinase: ndk.

## Reaction sequence 5
Step 1: IMP => N6-(1,2-Dicarboxyethyl)-AMP. GTP + IMP + L-Aspartate <=> GDP + Orthophosphate + N6-(1,2-Dicarboxyethyl)-AMP (R01135, EC 6.3.4.4). Catalysed by adenylosuccinate synthase: HPPN120_01300.
Step 2: N6-(1,2-Dicarboxyethyl)-AMP => AMP. N6-(1,2-Dicarboxyethyl)-AMP <=> Fumarate + AMP (R01083, EC 4.3.2.2). Catalysed by adenylosuccinate lyase: HPPN120_05400.
Step 3: AMP <=> ADP. ATP + AMP <=> 2 ADP (R00127, EC 2.7.4.3). Catalysed by adenylate kinase: adk (HPPN120_03055).
Step 4: ADP <=> ATP. ATP + NDP <=> ADP + Nucleoside triphosphate (R00331, EC 2.7.4.6). Catalysed by nucleoside-diphosphate kinase: ndk.

## Reaction sequence 6 (genes listed for only part of it)
Step 1: GMP => Guanosine. GMP + H2O <=> Guanosine + Orthophosphate (R01227, EC 3.1.3.5). Catalysed by 5'/3'-nucleotidase: surE (HPPN120_04580).
Step 2: Guanosine <=> Guanine. Guanosine + Orthophosphate <=> Guanine + alpha-D-Ribose 1-phosphate (R02147, EC 2.4.2.1). Catalysed by purine-nucleoside phosphorylase: HPPN120_05755.
Step 3: Guanine => Xanthine. Reaction R01676. No gene is listed for this step.
Step 4: Xanthine => Urate. Reaction R02103 or R02107. No gene is listed for this step.

## Further reactions
- IMP => Inosine. IMP + H2O <=> Inosine + Orthophosphate (R01126, EC 3.1.3.5). Catalysed by 5'/3'-nucleotidase: surE.
- AMP => Adenosine. AMP + H2O <=> Adenosine + Orthophosphate (R00183, EC 3.1.3.5). Catalysed by 5'/3'-nucleotidase: surE.
- Inosine <=> Hypoxanthine. Inosine + Orthophosphate <=> Hypoxanthine + alpha-D-Ribose 1-phosphate (R01863, EC 2.4.2.1). Catalysed by purine-nucleoside phosphorylase: HPPN120_05755.
- Adenine <=> AMP. AMP + Diphosphate <=> Adenine + 5-Phospho-alpha-D-ribose 1-diphosphate (R00190, EC 2.4.2.7). Catalysed by adenine phosphoribosyltransferase: HPPN120_02815.
- GMP => IMP. IMP + Ammonia + NADP+ <=> GMP + NADPH + H+ (R01134, EC 1.7.1.7). Catalysed by GMP reductase: HPPN120_04225.
- dGMP => Deoxyguanosine. dGMP + H2O <=> Deoxyguanosine + Orthophosphate (R01968, EC 3.1.3.5). Catalysed by 5'/3'-nucleotidase: surE.
- Deoxyguanosine <=> Guanine. Deoxyguanosine + Orthophosphate <=> Guanine + 2-Deoxy-D-ribose 1-phosphate (R01969, EC 2.4.2.1). Catalysed by purine-nucleoside phosphorylase: HPPN120_05755.
- Guanine => GMP. GMP + Diphosphate <=> Guanine + 5-Phospho-alpha-D-ribose 1-diphosphate (R01229, EC 2.4.2.22). Catalysed by xanthine phosphoribosyltransferase: HPPN120_03625.
- dGMP <=> dGDP. ATP + dGMP <=> ADP + dGDP (R02090, EC 2.7.4.8). Catalysed by guanylate kinase: gmk.
- UMP => Uridine. UMP + H2O <=> Uridine + Orthophosphate (R00963, EC 3.1.3.5). Catalysed by 5'/3'-nucleotidase: surE.
- CMP => Cytidine. CMP + H2O <=> Cytidine + Orthophosphate (R00511, EC 3.1.3.5). Catalysed by 5'/3'-nucleotidase: surE.
- dUMP => dUDP. ATP + dUMP <=> ADP + dUDP (R02098, EC 2.7.4.9). Catalysed by dTMP kinase: tmk.
- dUMP => Deoxyuridine. dUMP + H2O <=> Deoxyuridine + Orthophosphate (R02102, EC 3.1.3.5). Catalysed by 5'/3'-nucleotidase: surE.
- dCMP => Deoxycytidine. dCMP + H2O <=> Deoxycytidine + Orthophosphate (R01664, EC 3.1.3.5). Catalysed by 5'/3'-nucleotidase: surE.
- dCTP => dUTP. dCTP + H2O <=> dUTP + Ammonia (R02325, EC 3.5.4.13). Catalysed by dCTP deaminase: dcd (HPPN120_05240).
- dTMP => Thymidine. dTMP + H2O <=> Thymidine + Orthophosphate (R01569, EC 3.1.3.5). Catalysed by 5'/3'-nucleotidase: surE.
- dTTP => dTMP. dTTP + H2O <=> dTMP + Diphosphate (R11323, EC 3.6.1.-). Catalysed by nucleoside triphosphate pyrophosphatase: HPPN120_06075.
- Adenosine <=> Adenine. Adenosine + Orthophosphate <=> Adenine + alpha-D-Ribose 1-phosphate (R01561, EC 2.4.2.1). Catalysed by purine-nucleoside phosphorylase: HPPN120_05755.
- Xanthine => Xanthosine 5'-phosphate. Xanthosine 5'-phosphate + Diphosphate <=> Xanthine + 5-Phospho-alpha-D-ribose 1-diphosphate (R02142, EC 2.4.2.22). Catalysed by xanthine phosphoribosyltransferase: HPPN120_03625.
- Xanthosine 5'-phosphate => Xanthosine. Xanthosine 5'-phosphate + H2O <=> Xanthosine + Orthophosphate (R02719, EC 3.1.3.5). Catalysed by 5'/3'-nucleotidase: surE.
- Xanthosine <=> Xanthine. Xanthosine + Orthophosphate <=> Xanthine + alpha-D-Ribose 1-phosphate (R02297, EC 2.4.2.1). Catalysed by purine-nucleoside phosphorylase: HPPN120_05755.
- UTP => UMP. UTP + H2O <=> UMP + Diphosphate (R00662, EC 3.6.1.-). Catalysed by nucleoside triphosphate pyrophosphatase: HPPN120_06075.
- CTP => CMP. CTP + H2O <=> CMP + Diphosphate (R00515, EC 3.6.1.-). Catalysed by nucleoside triphosphate pyrophosphatase: HPPN120_06075.
- dIDP <=> dITP. ATP + dIDP <=> ADP + dITP (R03530, EC 2.7.4.6). Catalysed by nucleoside-diphosphate kinase: ndk.
- 2'-Deoxyinosine 5'-phosphate => Deoxyinosine. 2'-Deoxyinosine 5'-phosphate + H2O <=> Deoxyinosine + Orthophosphate (R12958, EC 3.1.3.5). Catalysed by 5'/3'-nucleotidase: surE.
- Deoxyinosine <=> Hypoxanthine. Deoxyinosine + Orthophosphate <=> Hypoxanthine + 2-Deoxy-D-ribose 1-phosphate (R02748, EC 2.4.2.1). Catalysed by purine-nucleoside phosphorylase: HPPN120_05755.
- IDP <=> ITP. ATP + IDP <=> ADP + ITP (R00722, EC 2.7.4.6). Catalysed by nucleoside-diphosphate kinase: ndk.
- dAMP <=> dADP. ATP + dAMP <=> ADP + dADP (R01547, EC 2.7.4.3). Catalysed by adenylate kinase: adk.
- dAMP => Deoxyadenosine. dAMP + H2O <=> Deoxyadenosine + Orthophosphate (R02088, EC 3.1.3.5). Catalysed by 5'/3'-nucleotidase: surE.
- Deoxyadenosine <=> Adenine. Deoxyadenosine + Orthophosphate <=> Adenine + 2-Deoxy-D-ribose 1-phosphate (R02557, EC 2.4.2.1). Catalysed by purine-nucleoside phosphorylase: HPPN120_05755.

The pathway described above: Nucleotide metabolism - Helicobacter pylori Puno120
KEGG pathway hep01232
Class: Pathway map

## Modules complete in this genome
- Adenine ribonucleotide biosynthesis, IMP => ADP,ATP (M00049)
- Guanine ribonucleotide biosynthesis, IMP => GDP,GTP (M00050)
- Pyrimidine ribonucleotide biosynthesis, UMP => UDP/UTP,CDP/CTP (M00052)
- Deoxyribonucleotide biosynthesis, ADP/GDP/CDP/UDP => dATP/dGTP/dCTP/dUTP (M00053)
- Pyrimidine deoxyribonucleotide biosynthesis, UDP => dTTP (M00938)
